A KEGG organism pathway
Organism: Shigella flexneri 8401 (serotype 5b) (Prokaryotes > Bacteria > Enterobacteria > Shigella)
Derived from the reference map by orthology, which does not show that the pathway is active here.

Interactions and regulation (reference wiring, genes placed by orthology):
* Key: -> activation, -| inhibition, => induced expression, =| repressed expression, --- binding, -+- dissociation, ..> indirect effect, -/- lost interaction, ... state change.
* Cobamide coenzyme -> sbm
* Cobamide coenzyme --- ygfD
* ygfD --- sbm

Genes:
* ygfD (SFV_2964): putative nucleotide-binding protein [K07588; EC 3.6.5.-]
* sbm (SFV_2963): methylmalonyl-CoA mutase (MCM) [K01847; EC 5.4.99.2]
* metH (SFV_4090): B12-dependent methionine synthase [K00548; EC 2.1.1.13]

This pathway is Cobalamin transport and metabolism - Shigella flexneri 8401 (serotype 5b).
KEGG pathway sfv04980
Class: Organismal Systems > Digestive system
